One subsystem of Path2Models BMID000000141984, a genome-scale metabolic model of Mycobacterium tuberculosis KZN 4207: 1 reaction and 2 genes.
The model assigns no subsystems; reactions are grouped by the KEGG pathway of their KEGG reaction, so a group may be only a fragment of its pathway. Arrows are two-way because the pipeline did not curate directions.

1. UDP-glucose:NAD+ 6-oxidoreductase, EC 1.1.1.22
   H2O + UDP-D-glucose(2-) + 2 NAD(+) <=> 3 H(+) + 2 NADH(2-) + UDP-alpha-D-glucuronate(3-)  (intracellular)
   Genes: TBSG_00329 or MetaCyc_GH4Y_333_MONOMER

Subsystem: Ascorbate and aldarate metabolism